Nicotinate and nicotinamide metabolism in Clostridium butyricum
Subsystem of Clostridium_butyricum_E4_str__BoNT_E_BL5262_SEED_model (marcelo-nd/bacarena_DF), a genome-scale metabolic model of Clostridium butyricum. It holds 16 reactions and 17 genes.
The model file names no subsystems; reactions are grouped by the subsystem or pathway that their identifiers have in BiGG, VMH, KEGG or MetaCyc, so a group may be only a fragment of its pathway.

- ATP + NAD <-> NADP + ADP + H+ in the cytosol_0. ATP:NAD+ 2'-phosphotransferase (EC 2.7.1.23), encoded by fig|632245.3.peg.2086.
- H2O + 2,6-Dihydroxypseudooxynicotine <-> H+ + 2,6-Dihydroxypyridine + 4-Methylaminobutyrate in the cytosol_0. 2,6-dihydroxypseudooxynicotinehydrolase (EC 3.7.1.-, 3.7.1.19), encoded by fig|632245.3.peg.1690.
- O2 + L-Aspartate -> H2O2 + H+ + Iminoaspartate in the cytosol_0. L aspartate oxygen oxidoreductase (EC 1.4.3.16), encoded by fig|632245.3.peg.1546.
- Glycerone-phosphate + Iminoaspartate -> 2 H2O + Phosphate + Quinolinate in the cytosol_0. glycerone phosphate iminosuccinate alkyltransferase cyclizing (EC 2.5.1.72), encoded by fig|632245.3.peg.1545.
- H+ + PRPP + Quinolinate -> CO2 + PPi + Nicotinate ribonucleotide in the cytosol_0. Nicotinate nucleotide pyrophosphate phosphoribosyltransferase carboxylating (EC 2.4.2.19), encoded by fig|632245.3.peg.1547 or fig|632245.3.peg.2484.
- H2O + Nicotinate ribonucleotide -> Phosphate + Nicotinate D-ribonucleoside in the cytosol_0. Nicotinate D-ribonucleotide phosphohydrolase (EC 3.1.3.5), encoded by fig|632245.3.peg.3835.
- Phosphate + Nicotinate D-ribonucleoside <-> H+ + Niacin + Ribose 1-phosphate in the cytosol_0. Nicotinate D-ribonucleoside:orthophosphate ribosyltransferase (EC 2.4.2.1), encoded by fig|632245.3.peg.1671 or fig|632245.3.peg.1580 or fig|632245.3.peg.1679.
- PPi + Nicotinate ribonucleotide <-> PRPP + Niacin in the cytosol_0. Nicotinate D ribonucleotide diphosphate phosphoribosyltransferase (EC 2.4.2.11), encoded by fig|632245.3.peg.1775.
- Phosphate + N-Ribosylnicotinamide <-> H+ + Nicotinamide + Ribose 1-phosphate in the cytosol_0. N-Ribosylnicotinamide:orthophosphate ribosyltransferase (EC 2.4.2.1), encoded by (fig|632245.3.peg.1671 or fig|632245.3.peg.1679 or fig|632245.3.peg.1580) or fig|632245.3.peg.1679.
- H2O + Nicotinamide -> NH3 + Niacin in the cytosol_0. Nicotinamide amidohydrolase (EC 3.5.1.19, 3.5.1.4), encoded by fig|632245.3.peg.2139.
- ATP + Nicotinate ribonucleotide <-> PPi + Deamido-NAD in the cytosol_0. ATP:nicotinamide-nucleotide adenylyltransferase (EC 2.7.7.1, 2.7.7.18), encoded by fig|632245.3.peg.1130 or (fig|632245.3.peg.1927 or fig|632245.3.peg.1320) or fig|632245.3.peg.1130.
- H2O + ATP + L-Glutamine + Deamido-NAD -> NAD + PPi + AMP + L-Glutamate + 2 H+ in the cytosol_0. Deamido-NAD+:L-glutamine amido-ligase (AMP-forming) (EC 6.3.5.1), encoded by fig|632245.3.peg.3354.
- ATP + NH3 + Deamido-NAD -> NAD + PPi + AMP + 2 H+ in the cytosol_0. deamido NAD ammonia ligase AMP forming (EC 6.3.1.5, 6.3.5.1), encoded by fig|632245.3.peg.3354.
- H2O + Nicotinamide ribonucleotide -> Phosphate + N-Ribosylnicotinamide in the cytosol_0. Nicotinamide ribonucleotide phosphohydrolase (EC 3.1.3.5), encoded by fig|632245.3.peg.3835.
- ATP + N-Ribosylnicotinamide <-> ADP + H+ + Nicotinamide ribonucleotide in the cytosol_0. ATP:N-ribosylnicotinamide 5'-phosphotransferase (EC 2.7.1.22), encoded by fig|632245.3.peg.3057.
- ATP + Nicotinamide ribonucleotide <-> NAD + PPi in the cytosol_0. ATP:nicotinamide-nucleotide adenylyltransferase (EC 2.7.7.1, 2.7.7.18), encoded by (fig|632245.3.peg.1927 or fig|632245.3.peg.1320) or fig|632245.3.peg.1130.

Genes: fig|632245.3.peg.1545, fig|632245.3.peg.3835, fig|632245.3.peg.3354, fig|632245.3.peg.1547, fig|632245.3.peg.2484, fig|632245.3.peg.2139, fig|632245.3.peg.1130, fig|632245.3.peg.1927, fig|632245.3.peg.1320, fig|632245.3.peg.1671, fig|632245.3.peg.1679, fig|632245.3.peg.1580, fig|632245.3.peg.1775, fig|632245.3.peg.3057, fig|632245.3.peg.2086, fig|632245.3.peg.1690, fig|632245.3.peg.1546